One subsystem of ZS_bin_12_pep (JianfengLiu1/Biohydrogen_GEMs_iMeta), a genome-scale metabolic model of an organism or community that the file does not name: 6 reactions and 5 genes.
The model file names no subsystems; reactions are grouped by the subsystem or pathway that their identifiers have in BiGG, VMH, KEGG or MetaCyc, so a group may be only a fragment of its pathway.

1. 4-hydroxy-L-threonine aldolase
   4-Hydroxy-L-threonine ⇌ Glycolaldehyde + Glycine  (cytosol)

2. Glycine hydroxymethyltransferase, reversible, EC 2.1.2.1
   L-Serine + 5,6,7,8-Tetrahydrofolate ⇌ Glycine + H2O + 5,10-Methylenetetrahydrofolate  (cytosol)
   Genes: ZS_bin_12_GM001758

3. Glycerate kinase, EC 2.7.1.165, 2.7.1.31
   ATP + (R)-Glycerate → D-Glycerate 2-phosphate + ADP + H+  (cytosol)

4. Phosphoglycerate dehydrogenase, EC 1.1.1.95
   3-Phospho-D-glycerate + Nicotinamide adenine dinucleotide → 3-Phosphohydroxypyruvate + H+ + Nicotinamide adenine dinucleotide - reduced  (cytosol)
   Genes: ZS_bin_12_GM000361 or ZS_bin_12_GM000941

5. Phosphoserine transaminase, EC 2.6.1.52
   3-Phosphohydroxypyruvate + L-Glutamate → 2-Oxoglutarate + O-Phospho-L-serine  (cytosol)
   Genes: ZS_bin_12_GM002080

6. Phosphoserine phosphatase (L-serine), EC 3.1.3.3
   H2O + O-Phospho-L-serine → Phosphate + L-Serine  (cytosol)
   Genes: ZS_bin_12_GM000879

Genes: ZS_bin_12_GM001758, ZS_bin_12_GM000361, ZS_bin_12_GM000941, ZS_bin_12_GM002080, ZS_bin_12_GM000879

Subsystem: Glycine and Serine Metabolism